Taurine and hypotaurine metabolism in Listeria monocytogenes N53-1
Subsystem of Path2Models BMID000000142481, a genome-scale metabolic model of Listeria monocytogenes N53-1. It holds 6 reactions and 9 genes.
The model assigns no subsystems; reactions are grouped by the KEGG pathway of their KEGG reaction, so a group may be only a fragment of its pathway. Arrows are two-way because the pipeline did not curate directions.

reaction | equation | compartment | EC | gene rule | PMID
MNXR621_i: L-Alanine:NAD+ oxidoreductase (deaminating) | H2O + L-alanine zwitterion + NAD(+) <=> H(+) + NADH(2-) + NH4(+) + pyruvate | intracellular | 1.4.1.1 | BN419_1852 | -
MNXR32818_i: L-glutamate:NAD+ oxidoreductase (deaminating) | H2O + NAD(+) + L-glutamate <=> H(+) + NADH(2-) + NH4(+) + 2-oxoglutarate | intracellular | 1.4.1.2, 1.4.1.3, 1.4.1.4 | BN419_0651 or BN419_2078 or BN419_2081 or BN419_2082 or BN419_2281 | -
MNXR4502_i: acetyl-CoA:phosphate acetyltransferase | CoA + acetyl phosphate(2-) <=> acetyl-CoA(4-) + phosphate | intracellular | 2.3.1.8 | BN419_2535 | -
MNXR3211_i: 3-Sulfo-L-alanine carboxy-lyase (taurine-forming) | H(+) + L-cysteate(1-) <=> CO(2) + taurine | intracellular | 4.1.1.-, 4.1.1.15, 4.1.1.29 | BN419_2892 | -
MNXR215_i: 3-Sulfino-L-alanine carboxy-lyase | H(+) + 3-sulfino-L-alanine <=> CO(2) + hypotaurine zwitterion | intracellular | 4.1.1.15, 4.1.1.29 | BN419_2892 | -
MNXR390_i: ATP:acetate phosphotransferase | acetyl phosphate(2-) + ADP <=> acetate + ATP | intracellular | 2.7.2.1, 2.7.2.15 | BN419_1369 | -